Pathway: Biosynthesis of amino acids - Acetobacter pasteurianus IFO 3283-01-42C
KEGG pathway apw01230
Organism: Acetobacter pasteurianus IFO 3283-01-42C (Prokaryotes > Bacteria > Alphaproteobacteria > Acetobacter)
Genes are placed on KEGG's reference pathway by orthology. The organism may not use every step.
Class: Pathway map

This map presents a modular architecture of the biosynthesis pathways of twenty amino acids, which may be viewed as consisting of the core part and its extensions. The core part is the KEGG module for conversion of three-carbon compounds from glyceraldehyde-3P to pyruvate, together with the pathways around serine and glycine. This KEGG module is the most conserved one in the KEGG MODULE database and is found in almost all the completely sequenced genomes. The extensions are the pathways containing the reaction modules RM001, RM033, RM032, and RM002 for biosynthesis of branched-chain amino acids (left) and basic amino acids (bottom), and the pathways for biosynthesis of histidine and aromatic amino acids (top right). It is interesting to note that the so-called essential amino acids that cannot be synthesized in human and other organisms generally appear in these extensions. Furthermore, the bottom extension of basic amino acids appears to be most divergent containing multiple pathways for lysine biosynthesis and multiple gene sets for arginine biosynthesis.

## Valine/isoleucine biosynthesis, pyruvate => valine / 2-oxobutanoate => isoleucine (module M00019, complete in this genome)
(1) Pyruvate => (S)-2-Acetolactate. (S)-2-Acetolactate + CO2 <=> 2 Pyruvate (R00226, EC 2.2.1.6). Catalysed by acetolactate synthase I/II/III large subunit: APA42C_03810, APA42C_19270; acetolactate synthase I/III small subunit: APA42C_19260.
(2) (S)-2-Acetolactate <=> 3-Hydroxy-3-methyl-2-oxobutanoic acid (R05071, EC 1.1.1.86). Catalysed by ketol-acid reductoisomerase: APA42C_19250.
(3) 3-Hydroxy-3-methyl-2-oxobutanoic acid => (R)-2,3-Dihydroxy-3-methylbutanoate. (R)-2,3-Dihydroxy-3-methylbutanoate + NADP+ <=> 3-Hydroxy-3-methyl-2-oxobutanoic acid + NADPH + H+ (R04440, EC 1.1.1.86). Catalysed by ketol-acid reductoisomerase: APA42C_19250.
Alternative to steps 2-3: (S)-2-Acetolactate => (R)-2,3-Dihydroxy-3-methylbutanoate. (R)-2,3-Dihydroxy-3-methylbutanoate + NADP+ <=> (S)-2-Acetolactate + NADPH + H+ (R04439, EC 1.1.1.86). Catalysed by ketol-acid reductoisomerase: APA42C_19250.
(4) (R)-2,3-Dihydroxy-3-methylbutanoate => 3-Methyl-2-oxobutanoic acid. (R)-2,3-Dihydroxy-3-methylbutanoate <=> 3-Methyl-2-oxobutanoic acid + H2O (R04441, EC 4.2.1.9). Catalysed by dihydroxy-acid dehydratase: APA42C_24800.
(5) 3-Methyl-2-oxobutanoic acid <=> L-Valine. L-Valine + 2-Oxoglutarate <=> 3-Methyl-2-oxobutanoic acid + L-Glutamate (R01214, EC 2.6.1.42). Catalysed by branched-chain amino acid aminotransferase: APA42C_19460, APA42C_21420.
(6) New starting compound: 2-Oxobutanoate => (S)-2-Aceto-2-hydroxybutanoate. Pyruvate + 2-Oxobutanoate <=> (S)-2-Aceto-2-hydroxybutanoate + CO2 (R08648, EC 2.2.1.6). Catalysed by acetolactate synthase I/II/III large subunit: APA42C_03810, APA42C_19270; acetolactate synthase I/III small subunit: APA42C_19260.
(7) (S)-2-Aceto-2-hydroxybutanoate <=> (R)-3-Hydroxy-3-methyl-2-oxopentanoate (R05069, EC 1.1.1.86). Catalysed by ketol-acid reductoisomerase: APA42C_19250.
(8) (R)-3-Hydroxy-3-methyl-2-oxopentanoate => (R)-2,3-Dihydroxy-3-methylpentanoate. (R)-2,3-Dihydroxy-3-methylpentanoate + NADP+ <=> (R)-3-Hydroxy-3-methyl-2-oxopentanoate + NADPH + H+ (R05068, EC 1.1.1.86). Catalysed by ketol-acid reductoisomerase: APA42C_19250.
(9) (R)-2,3-Dihydroxy-3-methylpentanoate => (S)-3-Methyl-2-oxopentanoic acid. (R)-2,3-Dihydroxy-3-methylpentanoate <=> (S)-3-Methyl-2-oxopentanoic acid + H2O (R05070, EC 4.2.1.9). Catalysed by dihydroxy-acid dehydratase: APA42C_24800.
(10) (S)-3-Methyl-2-oxopentanoic acid <=> L-Isoleucine. L-Isoleucine + 2-Oxoglutarate <=> (S)-3-Methyl-2-oxopentanoic acid + L-Glutamate (R02199, EC 2.6.1.42). Catalysed by branched-chain amino acid aminotransferase: APA42C_19460, APA42C_21420.

## Lysine biosynthesis, succinyl-DAP pathway, aspartate => lysine (module M00016, complete in this genome)
(1) L-Aspartate => 4-Phospho-L-aspartate. ATP + L-Aspartate <=> ADP + 4-Phospho-L-aspartate (R00480, EC 2.7.2.4). Catalysed by aspartate kinase: APA42C_11270.
(2) 4-Phospho-L-aspartate => L-Aspartate 4-semialdehyde. L-Aspartate 4-semialdehyde + Orthophosphate + NADP+ <=> 4-Phospho-L-aspartate + NADPH + H+ (R02291, EC 1.2.1.11). Catalysed by aspartate-semialdehyde dehydrogenase: APA42C_00300.
(3) L-Aspartate 4-semialdehyde => (2S,4S)-4-Hydroxy-2,3,4,5-tetrahydrodipicolinate. L-Aspartate 4-semialdehyde + Pyruvate <=> (2S,4S)-4-Hydroxy-2,3,4,5-tetrahydrodipicolinate + H2O (R10147, EC 4.3.3.7). Catalysed by 4-hydroxy-tetrahydrodipicolinate synthase: APA42C_11860.
(4) (2S,4S)-4-Hydroxy-2,3,4,5-tetrahydrodipicolinate => 2,3,4,5-Tetrahydrodipicolinate. 2,3,4,5-Tetrahydrodipicolinate + NAD+ + H2O <=> (2S,4S)-4-Hydroxy-2,3,4,5-tetrahydrodipicolinate + NADH + H+ (R04198, EC 1.17.1.8). Catalysed by 4-hydroxy-tetrahydrodipicolinate reductase: APA42C_02920. Alternatively: 2,3,4,5-Tetrahydrodipicolinate + NADP+ + H2O <=> (2S,4S)-4-Hydroxy-2,3,4,5-tetrahydrodipicolinate + NADPH + H+ (R04199, EC 1.17.1.8). Catalysed by 4-hydroxy-tetrahydrodipicolinate reductase: APA42C_02920.
(5) 2,3,4,5-Tetrahydrodipicolinate => N-Succinyl-2-L-amino-6-oxoheptanedioate. Succinyl-CoA + 2,3,4,5-Tetrahydrodipicolinate + H2O <=> CoA + N-Succinyl-2-L-amino-6-oxoheptanedioate (R04365, EC 2.3.1.117). Catalysed by 2,3,4,5-tetrahydropyridine-2,6-dicarboxylate N-succinyltransferase: APA42C_06690.
(6) N-Succinyl-2-L-amino-6-oxoheptanedioate => N-Succinyl-LL-2,6-diaminoheptanedioate. N-Succinyl-LL-2,6-diaminoheptanedioate + 2-Oxoglutarate <=> N-Succinyl-2-L-amino-6-oxoheptanedioate + L-Glutamate (R04475, EC 2.6.1.17). Catalysed by acetylornithine/N-succinyldiaminopimelate aminotransferase: APA42C_07300; N-succinyldiaminopimelate aminotransferase: APA42C_06290.
(7) N-Succinyl-LL-2,6-diaminoheptanedioate => LL-2,6-Diaminoheptanedioate. N-Succinyl-LL-2,6-diaminoheptanedioate + H2O <=> Succinate + LL-2,6-Diaminoheptanedioate (R02734, EC 3.5.1.18). Catalysed by succinyl-diaminopimelate desuccinylase: APA42C_06700.
(8) LL-2,6-Diaminoheptanedioate <=> meso-2,6-Diaminoheptanedioate (R02735, EC 5.1.1.7). Catalysed by diaminopimelate epimerase: APA42C_24660.
(9) meso-2,6-Diaminoheptanedioate => L-Lysine. meso-2,6-Diaminoheptanedioate <=> L-Lysine + CO2 (R00451, EC 4.1.1.20). Catalysed by diaminopimelate decarboxylase: APA42C_08630.

## Histidine biosynthesis, PRPP => histidine (module M00026, complete in this genome)
(1) 5-Phospho-alpha-D-ribose 1-diphosphate => 1-(5-Phospho-D-ribosyl)-ATP. 1-(5-Phospho-D-ribosyl)-ATP + Diphosphate <=> ATP + 5-Phospho-alpha-D-ribose 1-diphosphate (R01071, EC 2.4.2.17). Catalysed by ATP phosphoribosyltransferase: APA42C_19880; ATP phosphoribosyltransferase regulatory subunit: APA42C_03150.
(2) 1-(5-Phospho-D-ribosyl)-ATP => Phosphoribosyl-AMP. 1-(5-Phospho-D-ribosyl)-ATP + H2O <=> Phosphoribosyl-AMP + Diphosphate (R04035, EC 3.6.1.31). Catalysed by phosphoribosyl-ATP pyrophosphohydrolase: APA42C_26560.
(3) Phosphoribosyl-AMP => 5-(5-Phospho-D-ribosylaminoformimino)-1-(5-phosphoribosyl)-imidazole-4-carboxamide. Phosphoribosyl-AMP + H2O <=> 5-(5-Phospho-D-ribosylaminoformimino)-1-(5-phosphoribosyl)-imidazole-4-carboxamide (R04037, EC 3.5.4.19). Catalysed by phosphoribosyl-AMP cyclohydrolase: APA42C_17380.
(4) 5-(5-Phospho-D-ribosylaminoformimino)-1-(5-phosphoribosyl)-imidazole-4-carboxamide <=> N-(5'-Phospho-D-1'-ribulosylformimino)-5-amino-1-(5''-phospho-D-ribosyl)-4-imidazolecarboxamide (R04640, EC 5.3.1.16). Catalysed by phosphoribosylformimino-5-aminoimidazole carboxamide ribotide isomerase: hisA (APA42C_26540).
(5) N-(5'-Phospho-D-1'-ribulosylformimino)-5-amino-1-(5''-phospho-D-ribosyl)-4-imidazolecarboxamide => D-erythro-1-(Imidazol-4-yl)glycerol 3-phosphate. N-(5'-Phospho-D-1'-ribulosylformimino)-5-amino-1-(5''-phospho-D-ribosyl)-4-imidazolecarboxamide + L-Glutamine <=> D-erythro-1-(Imidazol-4-yl)glycerol 3-phosphate + 1-(5'-Phosphoribosyl)-5-amino-4-imidazolecarboxamide + L-Glutamate (R04558, EC 4.3.2.10). Catalysed by imidazole glycerol-phosphate synthase subunit HisF: hisF (APA42C_26550); imidazole glycerol-phosphate synthase subunit HisH: APA42C_26530.
(6) D-erythro-1-(Imidazol-4-yl)glycerol 3-phosphate => 3-(Imidazol-4-yl)-2-oxopropyl phosphate. D-erythro-1-(Imidazol-4-yl)glycerol 3-phosphate <=> 3-(Imidazol-4-yl)-2-oxopropyl phosphate + H2O (R03457, EC 4.2.1.19). Catalysed by imidazoleglycerol-phosphate dehydratase: APA42C_26520.
(7) 3-(Imidazol-4-yl)-2-oxopropyl phosphate => L-Histidinol phosphate. L-Histidinol phosphate + 2-Oxoglutarate <=> 3-(Imidazol-4-yl)-2-oxopropyl phosphate + L-Glutamate (R03243, EC 2.6.1.9). Catalysed by histidinol-phosphate aminotransferase: APA42C_23090.
(8) L-Histidinol phosphate => L-Histidinol. L-Histidinol phosphate + H2O <=> L-Histidinol + Orthophosphate (R03013, EC 3.1.3.15). Catalysed by histidinol-phosphatase: APA42C_11900.
(9) L-Histidinol => L-Histidinal. L-Histidinol + NAD+ <=> L-Histidinal + NADH + H+ (R03012, EC 1.1.1.23). Catalysed by histidinol dehydrogenase: APA42C_19890.
(10) L-Histidinal => L-Histidine. L-Histidinal + H2O + NAD+ <=> L-Histidine + NADH + H+ (R01163, EC 1.1.1.23). Catalysed by histidinol dehydrogenase: APA42C_19890.

## Shikimate pathway, phosphoenolpyruvate + erythrose-4P => chorismate (module M00022, complete in this genome)
(1) Phosphoenolpyruvate + D-Erythrose 4-phosphate => 2-Dehydro-3-deoxy-D-arabino-heptonate 7-phosphate. Phosphoenolpyruvate + D-Erythrose 4-phosphate + H2O <=> 2-Dehydro-3-deoxy-D-arabino-heptonate 7-phosphate + Orthophosphate (R01826, EC 2.5.1.54). Catalysed by 3-deoxy-7-phosphoheptulonate synthase: APA42C_19150.
(2) 2-Dehydro-3-deoxy-D-arabino-heptonate 7-phosphate => 3-Dehydroquinate. 2-Dehydro-3-deoxy-D-arabino-heptonate 7-phosphate <=> 3-Dehydroquinate + Orthophosphate (R03083, EC 4.2.3.4). Catalysed by shikimate kinase / 3-dehydroquinate synthase: APA42C_07870.
(3) 3-Dehydroquinate => 3-Dehydroshikimate. 3-Dehydroquinate <=> 3-Dehydroshikimate + H2O (R03084, EC 4.2.1.10). Catalysed by 3-dehydroquinate dehydratase II: APA42C_25190.
(4) 3-Dehydroshikimate => Shikimate. Shikimate + NADP+ <=> 3-Dehydroshikimate + NADPH + H+ (R02413, EC 1.1.1.25). Catalysed by shikimate dehydrogenase: APA42C_08690.
(5) Shikimate => Shikimate 3-phosphate. ATP + Shikimate <=> ADP + Shikimate 3-phosphate (R02412, EC 2.7.1.71). Catalysed by shikimate kinase / 3-dehydroquinate synthase: APA42C_07870.
(6) Shikimate 3-phosphate => 5-O-(1-Carboxyvinyl)-3-phosphoshikimate. Phosphoenolpyruvate + Shikimate 3-phosphate <=> Orthophosphate + 5-O-(1-Carboxyvinyl)-3-phosphoshikimate (R03460, EC 2.5.1.19). Catalysed by 3-phosphoshikimate 1-carboxyvinyltransferase: APA42C_00580.
(7) 5-O-(1-Carboxyvinyl)-3-phosphoshikimate => Chorismate. 5-O-(1-Carboxyvinyl)-3-phosphoshikimate <=> Chorismate + Orthophosphate (R01714, EC 4.2.3.5). Catalysed by chorismate synthase: APA42C_11530.

## Tryptophan biosynthesis, chorismate => tryptophan (module M00023, complete in this genome)
(1) Chorismate => Anthranilate. Chorismate + Ammonia <=> Anthranilate + Pyruvate + H2O (R00985, EC 4.1.3.27). Catalysed by anthranilate synthase component I: APA42C_12230; anthranilate synthase component II: APA42C_12220. Alternatively: Chorismate + L-Glutamine <=> Anthranilate + Pyruvate + L-Glutamate (R00986, EC 4.1.3.27). Catalysed by anthranilate synthase component I: APA42C_12230; anthranilate synthase component II: APA42C_12220.
(2) Anthranilate => N-(5-Phospho-D-ribosyl)anthranilate. N-(5-Phospho-D-ribosyl)anthranilate + Diphosphate <=> Anthranilate + 5-Phospho-alpha-D-ribose 1-diphosphate (R01073, EC 2.4.2.18). Catalysed by anthranilate phosphoribosyltransferase: APA42C_12210.
(3) N-(5-Phospho-D-ribosyl)anthranilate <=> 1-(2-Carboxyphenylamino)-1-deoxy-D-ribulose 5-phosphate (R03509, EC 5.3.1.24). Catalysed by phosphoribosylanthranilate isomerase: APA42C_21730.
(4) 1-(2-Carboxyphenylamino)-1-deoxy-D-ribulose 5-phosphate => Indoleglycerol phosphate. 1-(2-Carboxyphenylamino)-1-deoxy-D-ribulose 5-phosphate <=> Indoleglycerol phosphate + CO2 + H2O (R03508, EC 4.1.1.48). Catalysed by indole-3-glycerol phosphate synthase: APA42C_12200.
(5) Indoleglycerol phosphate => L-Tryptophan. L-Serine + Indoleglycerol phosphate <=> L-Tryptophan + D-Glyceraldehyde 3-phosphate + H2O (R02722, EC 4.2.1.20). Catalysed by tryptophan synthase alpha chain: APA42C_03120; tryptophan synthase beta chain: APA42C_03110.

## Ornithine biosynthesis, glutamate => ornithine (module M00028, complete in this genome)
(1) L-Glutamate => N-Acetyl-L-glutamate. Acetyl-CoA + L-Glutamate <=> CoA + N-Acetyl-L-glutamate (R00259, EC 2.3.1.1). Catalysed by glutamate N-acetyltransferase / amino-acid N-acetyltransferase: argJ (APA42C_26310).
(2) N-Acetyl-L-glutamate => N-Acetyl-L-glutamate 5-phosphate. ATP + N-Acetyl-L-glutamate <=> ADP + N-Acetyl-L-glutamate 5-phosphate (R02649, EC 2.7.2.8). Catalysed by acetylglutamate kinase: APA42C_06680.
(3) N-Acetyl-L-glutamate 5-phosphate => N-Acetyl-L-glutamate 5-semialdehyde. N-Acetyl-L-glutamate 5-semialdehyde + Orthophosphate + NADP+ <=> N-Acetyl-L-glutamate 5-phosphate + NADPH + H+ (R03443, EC 1.2.1.38). Catalysed by N-acetyl-gamma-glutamyl-phosphate reductase: APA42C_03310.
(4) N-Acetyl-L-glutamate 5-semialdehyde => N-Acetylornithine. N-Acetylornithine + 2-Oxoglutarate <=> N-Acetyl-L-glutamate 5-semialdehyde + L-Glutamate (R02283, EC 2.6.1.11). Catalysed by acetylornithine/N-succinyldiaminopimelate aminotransferase: APA42C_07300.
(5) N-Acetylornithine => L-Ornithine. N-Acetylornithine + H2O <=> Acetate + L-Ornithine (R00669, EC 3.5.1.16). Catalysed by acetylornithine deacetylase: argE (APA42C_41960). Alternatively: N-Acetylornithine + L-Glutamate <=> L-Ornithine + N-Acetyl-L-glutamate (R02282, EC 2.3.1.35). Catalysed by glutamate N-acetyltransferase / amino-acid N-acetyltransferase: argJ.

## Glycolysis, core module involving three-carbon compounds (module M00002, complete in this genome)
(1) Glycerone phosphate <=> D-Glyceraldehyde 3-phosphate. D-Glyceraldehyde 3-phosphate <=> Glycerone phosphate (R01015, EC 5.3.1.1). Catalysed by triosephosphate isomerase (TIM): APA42C_12250.
(2) D-Glyceraldehyde 3-phosphate <=> 3-Phospho-D-glyceroyl phosphate. D-Glyceraldehyde 3-phosphate + Orthophosphate + NAD+ <=> 3-Phospho-D-glyceroyl phosphate + NADH + H+ (R01061, EC 1.2.1.12). Catalysed by glyceraldehyde 3-phosphate dehydrogenase (phosphorylating): APA42C_00380.
(3) 3-Phospho-D-glyceroyl phosphate <=> 3-Phospho-D-glycerate. ATP + 3-Phospho-D-glycerate <=> ADP + 3-Phospho-D-glyceroyl phosphate (R01512, EC 2.7.2.3). Catalysed by phosphoglycerate kinase: APA42C_00370.
(4) 3-Phospho-D-glycerate <=> 2-Phospho-D-glycerate. 2-Phospho-D-glycerate <=> 3-Phospho-D-glycerate (R01518, EC 5.4.2.12). Catalysed by 2,3-bisphosphoglycerate-independent phosphoglycerate mutase: APA42C_09840.
(5) 2-Phospho-D-glycerate <=> Phosphoenolpyruvate. 2-Phospho-D-glycerate <=> Phosphoenolpyruvate + H2O (R00658, EC 4.2.1.11). Catalysed by enolase 1/2/3: APA42C_10980.
(6) Phosphoenolpyruvate => Pyruvate. ATP + Pyruvate <=> ADP + Phosphoenolpyruvate (R00200, EC 2.7.1.40). Catalysed by pyruvate kinase: APA42C_06160.

## Threonine biosynthesis, aspartate => homoserine => threonine (module M00018, complete in this genome)
(1) L-Aspartate => 4-Phospho-L-aspartate. Reaction R00480 (APA42C_11270), as in step 1 of module M00016.
(2) 4-Phospho-L-aspartate => L-Aspartate 4-semialdehyde. Reaction R02291 (APA42C_00300), as in step 2 of module M00016.
(3) L-Aspartate 4-semialdehyde => L-Homoserine. L-Homoserine + NAD+ <=> L-Aspartate 4-semialdehyde + NADH + H+ (R01773, EC 1.1.1.3). Catalysed by homoserine dehydrogenase: APA42C_21340. Alternatively: L-Homoserine + NADP+ <=> L-Aspartate 4-semialdehyde + NADPH + H+ (R01775, EC 1.1.1.3). Catalysed by homoserine dehydrogenase: APA42C_21340.
(4) L-Homoserine => O-Phospho-L-homoserine. ATP + L-Homoserine <=> ADP + O-Phospho-L-homoserine (R01771, EC 2.7.1.39). Catalysed by homoserine kinase type II: APA42C_19760.
(5) O-Phospho-L-homoserine => L-Threonine. O-Phospho-L-homoserine + H2O <=> L-Threonine + Orthophosphate (R01466, EC 4.2.3.1). Catalysed by threonine synthase: APA42C_16770.

## Pentose phosphate pathway, non-oxidative phase, fructose-6P => ribose-5P (module M00007, complete in this genome)
(1) D-Fructose 6-phosphate + D-Glyceraldehyde 3-phosphate <=> D-Erythrose 4-phosphate + D-Xylulose 5-phosphate (R01067, EC 2.2.1.1). Catalysed by transketolase: APA42C_00390, APA42C_23110.
(2) D-Erythrose 4-phosphate + D-Fructose 6-phosphate <=> Sedoheptulose 7-phosphate + D-Glyceraldehyde 3-phosphate. Sedoheptulose 7-phosphate + D-Glyceraldehyde 3-phosphate <=> D-Erythrose 4-phosphate + D-Fructose 6-phosphate (R08575, EC 2.2.1.2). Catalysed by transaldolase / glucose-6-phosphate isomerase: APA42C_23120.
(3) Sedoheptulose 7-phosphate + D-Glyceraldehyde 3-phosphate <=> D-Ribose 5-phosphate + D-Xylulose 5-phosphate (R01641, EC 2.2.1.1). Catalysed by transketolase: APA42C_00390, APA42C_23110.
(4) D-Xylulose 5-phosphate <=> D-Ribulose 5-phosphate. D-Ribulose 5-phosphate <=> D-Xylulose 5-phosphate (R01529, EC 5.1.3.1). Catalysed by ribulose-phosphate 3-epimerase: APA42C_08750.
(5) D-Ribulose 5-phosphate <=> D-Ribose 5-phosphate. D-Ribose 5-phosphate <=> D-Ribulose 5-phosphate (R01056, EC 5.3.1.6). Catalysed by ribose 5-phosphate isomerase A: APA42C_23160.

## Citrate cycle, first carbon oxidation, oxaloacetate => 2-oxoglutarate (module M00010, complete in this genome)
(1) Oxaloacetate + Acetyl-CoA => Citrate. Citrate + CoA <=> Acetyl-CoA + H2O + Oxaloacetate (R00351, EC 2.3.3.1, 2.3.3.5). Catalysed by citrate synthase: APA42C_10670; 2-methylcitrate synthase: APA42C_03600.
(2) Citrate => Isocitrate. Citrate <=> cis-Aconitate + H2O (R01325, EC 4.2.1.3). Catalysed by aconitate hydratase A / 2-methylisocitrate dehydratase: APA42C_25120. Then: Isocitrate <=> cis-Aconitate + H2O (R01900, EC 4.2.1.3). Catalysed by aconitate hydratase A / 2-methylisocitrate dehydratase: APA42C_25120. Alternatively: Citrate <=> Isocitrate (R01324, EC 4.2.1.3). Catalysed by aconitate hydratase A / 2-methylisocitrate dehydratase: APA42C_25120.
(3) Isocitrate => 2-Oxoglutarate. Isocitrate + NADP+ <=> Oxalosuccinate + NADPH + H+ (R01899, EC 1.1.1.42). Catalysed by isocitrate dehydrogenase: APA42C_06250. Then: Oxalosuccinate <=> 2-Oxoglutarate + CO2 (R00268, EC 1.1.1.42). Catalysed by isocitrate dehydrogenase: APA42C_06250. Alternatively: Isocitrate + NADP+ <=> 2-Oxoglutarate + CO2 + NADPH + H+ (R00267, EC 1.1.1.42). Catalysed by isocitrate dehydrogenase: APA42C_06250. Alternatively: Isocitrate + NAD+ <=> 2-Oxoglutarate + CO2 + NADH + H+ (R00709, EC 1.1.1.41). Catalysed by isocitrate dehydrogenase (NAD+): APA42C_10420.

## Serine biosynthesis, glycerate-3P => serine (module M00020, complete in this genome)
(1) 3-Phospho-D-glycerate <=> 3-Phosphonooxypyruvate. 3-Phospho-D-glycerate + NAD+ <=> 3-Phosphonooxypyruvate + NADH + H+ (R01513, EC 1.1.1.95). Catalysed by D-3-phosphoglycerate dehydrogenase / 2-oxoglutarate reductase: APA42C_11910.
(2) 3-Phosphonooxypyruvate <=> O-Phospho-L-serine. O-Phospho-L-serine + 2-Oxoglutarate <=> 3-Phosphonooxypyruvate + L-Glutamate (R04173, EC 2.6.1.52). Catalysed by phosphoserine aminotransferase: APA42C_00230.
(3) O-Phospho-L-serine => L-Serine. O-Phospho-L-serine + H2O <=> L-Serine + Orthophosphate (R00582, EC 3.1.3.3). Catalysed by phosphoserine phosphatase: APA42C_19290.

## Proline biosynthesis, glutamate => proline (module M00015, complete in this genome)
(1) L-Glutamate => L-Glutamyl 5-phosphate. ATP + L-Glutamate <=> ADP + L-Glutamyl 5-phosphate (R00239, EC 2.7.2.11). Catalysed by glutamate 5-kinase: APA42C_18840.
(2) L-Glutamyl 5-phosphate => L-Glutamate 5-semialdehyde. L-Glutamate 5-semialdehyde + Orthophosphate + NADP+ <=> L-Glutamyl 5-phosphate + NADPH + H+ (R03313, EC 1.2.1.41). Catalysed by glutamate-5-semialdehyde dehydrogenase: APA42C_03740.
(3) L-Glutamate 5-semialdehyde => (S)-1-Pyrroline-5-carboxylate. L-Glutamate 5-semialdehyde <=> (S)-1-Pyrroline-5-carboxylate + H2O (R03314). Non-enzymatic.
(4) (S)-1-Pyrroline-5-carboxylate => L-Proline. L-Proline + NADP+ <=> (S)-1-Pyrroline-5-carboxylate + NADPH + H+ (R01251, EC 1.5.1.2). Catalysed by pyrroline-5-carboxylate reductase: APA42C_26410.

## Arginine biosynthesis, ornithine => arginine (module M00844, complete in this genome)
(1) Carbamoyl phosphate + L-Ornithine => L-Citrulline. Carbamoyl phosphate + L-Ornithine <=> Orthophosphate + L-Citrulline (R01398, EC 2.1.3.3). Catalysed by ornithine carbamoyltransferase: APA42C_07290.
(2) L-Citrulline + L-Aspartate => N-(L-Arginino)succinate. ATP + L-Citrulline + L-Aspartate <=> AMP + Diphosphate + N-(L-Arginino)succinate (R01954, EC 6.3.4.5). Catalysed by argininosuccinate synthase: APA42C_14980.
(3) N-(L-Arginino)succinate => L-Arginine + Fumarate. N-(L-Arginino)succinate <=> Fumarate + L-Arginine (R01086, EC 4.3.2.1). Catalysed by argininosuccinate lyase: APA42C_08650.

## Cysteine biosynthesis, serine => cysteine (module M00021, complete in this genome)
(1) L-Serine => O-Acetyl-L-serine. L-Serine + Acetyl-CoA <=> O-Acetyl-L-serine + CoA (R00586, EC 2.3.1.30). Catalysed by serine O-acetyltransferase: APA42C_17720.
(2) O-Acetyl-L-serine + Hydrogen sulfide => L-Cysteine. O-Acetyl-L-serine + Hydrogen sulfide <=> L-Cysteine + Acetate (R00897, EC 2.5.1.47). Catalysed by cysteine synthase: APA42C_07480, APA42C_22700.

## Methionine biosynthesis, aspartate => homoserine => methionine (module M00017, partly present)
(1) L-Aspartate => 4-Phospho-L-aspartate. Reaction R00480 (APA42C_11270), as in step 1 of module M00016.
(2) 4-Phospho-L-aspartate => L-Aspartate 4-semialdehyde. Reaction R02291 (APA42C_00300), as in step 2 of module M00016.
(3) L-Aspartate 4-semialdehyde => L-Homoserine. Reaction R01773 (APA42C_21340), as in step 3 of module M00018. Alternatively: Reaction R01775 (APA42C_21340), as in step 3 of module M00018.
(4) L-Homoserine => O-Succinyl-L-homoserine. Succinyl-CoA + L-Homoserine <=> CoA + O-Succinyl-L-homoserine (R01777, EC 2.3.1.46). Catalysed by homoserine O-acetyltransferase/O-succinyltransferase: APA42C_06370.
(5) O-Succinyl-L-homoserine => L-Cystathionine. Reaction R03260. No gene is listed for this step.
(6) From the product of step 3: L-Homoserine => O-Phospho-L-homoserine. Reaction R01771 (APA42C_19760), as in step 4 of module M00018.
(7) O-Phospho-L-homoserine => L-Cystathionine. Reaction R13363. No gene is listed for this step.
(8) L-Cystathionine => L-Homocysteine. L-Cystathionine + H2O <=> L-Homocysteine + Ammonia + Pyruvate (R01286, EC 4.4.1.13). Catalysed by cysteine-S-conjugate beta-lyase: APA42C_11930.
(9) L-Homocysteine => L-Methionine. 5-Methyltetrahydrofolate + L-Homocysteine <=> Tetrahydrofolate + L-Methionine (R00946, EC 2.1.1.13). Catalysed by 5-methyltetrahydrofolate--homocysteine methyltransferase: APA42C_24490. Alternatively: 5-Methyltetrahydropteroyltri-L-glutamate + L-Homocysteine <=> Tetrahydropteroyltri-L-glutamate + L-Methionine (R04405, EC 2.1.1.14). Catalysed by 5-methyltetrahydropteroyltriglutamate--homocysteine methyltransferase: APA42C_42270.

## Phenylalanine biosynthesis, chorismate => phenylpyruvate => phenylalanine (module M00024, partly present)
(1) Chorismate <=> Prephenate (R01715, EC 5.4.99.5). Catalysed by chorismate mutase: APA42C_10690.
(2) Prephenate => Phenylpyruvate. Prephenate <=> Phenylpyruvate + H2O + CO2 (R01373, EC 4.2.1.51). Catalysed by prephenate dehydratase: APA42C_11870.
(3) Phenylpyruvate => L-Phenylalanine. L-Phenylalanine + 2-Oxoglutarate <=> Phenylpyruvate + L-Glutamate (R00694, EC 2.6.1.1, 2.6.1.9). Catalysed by aspartate aminotransferase: APA42C_19530, APA42C_19540, APA42C_20750; histidinol-phosphate aminotransferase: APA42C_23090.

## Isoleucine biosynthesis, pyruvate => 2-oxobutanoate (module M00535, partly present)
(1) Pyruvate => (R)-2-Methylmalate. Reaction R07399. No gene is listed for this step.
(2) (R)-2-Methylmalate => 2-Methylmaleate. (R)-2-Methylmalate <=> 2-Methylmaleate + H2O (R03896, EC 4.2.1.35). Catalysed by 3-isopropylmalate/(R)-2-methylmalate dehydratase large subunit: APA42C_17130; 3-isopropylmalate/(R)-2-methylmalate dehydratase small subunit: APA42C_17120.
(3) 2-Methylmaleate => D-erythro-3-Methylmalate. 2-Methylmaleate + H2O <=> D-erythro-3-Methylmalate (R03898, EC 4.2.1.35). Catalysed by 3-isopropylmalate/(R)-2-methylmalate dehydratase large subunit: APA42C_17130; 3-isopropylmalate/(R)-2-methylmalate dehydratase small subunit: APA42C_17120.
(4) D-erythro-3-Methylmalate => 2-Oxobutanoate. 2-Oxobutanoate + CO2 + NADH + H+ <=> D-erythro-3-Methylmalate + NAD+ (R00994, EC 1.1.1.85). Catalysed by 3-isopropylmalate dehydrogenase: APA42C_17110.

## Further reactions
N-Acetyl-L-citrulline => L-Citrulline. N-Acetyl-L-citrulline + H2O <=> Acetate + L-Citrulline (R09107, EC 3.5.1.16). Catalysed by acetylornithine deacetylase: argE.
L-Threonine => 2-Oxobutanoate. L-Threonine <=> 2-Oxobutanoate + Ammonia (R00996, EC 4.3.1.19). Catalysed by threonine dehydratase: APA42C_09850.
L-Methionine => S-Adenosyl-L-methionine. Orthophosphate + Diphosphate + S-Adenosyl-L-methionine <=> ATP + L-Methionine + H2O (R00177, EC 2.5.1.6). Catalysed by S-adenosylmethionine synthetase: APA42C_02930.
S-Adenosyl-L-homocysteine => S-Ribosyl-L-homocysteine. S-Adenosyl-L-homocysteine + H2O <=> S-Ribosyl-L-homocysteine + Adenine (R00194, EC 3.2.2.9). Catalysed by adenosylhomocysteine nucleosidase: APA42C_01940.
D-Fructose 1,6-bisphosphate <=> D-Glyceraldehyde 3-phosphate. D-Fructose 1,6-bisphosphate <=> Glycerone phosphate + D-Glyceraldehyde 3-phosphate (R01068, EC 4.1.2.13). Catalysed by fructose-bisphosphate aldolase, class I: APA42C_02600.
Prephenate => 3-(4-Hydroxyphenyl)pyruvate. Prephenate + NAD+ <=> 3-(4-Hydroxyphenyl)pyruvate + CO2 + NADH + H+ (R01728, EC 1.3.1.12). Catalysed by cyclohexadieny/prephenate dehydrogenase: APA42C_02020.
3-(4-Hydroxyphenyl)pyruvate => L-Tyrosine. L-Tyrosine + 2-Oxoglutarate <=> 3-(4-Hydroxyphenyl)pyruvate + L-Glutamate (R00734, EC 2.6.1.1, 2.6.1.9). Catalysed by aspartate aminotransferase: APA42C_19530, APA42C_19540, APA42C_20750; histidinol-phosphate aminotransferase: APA42C_23090.
L-Arogenate => L-Tyrosine. L-Arogenate + NAD+ <=> L-Tyrosine + CO2 + NADH + H+ (R00732, EC 1.3.1.43). Catalysed by cyclohexadieny/prephenate dehydrogenase: APA42C_02020.
L-Arogenate => L-Phenylalanine. L-Arogenate <=> L-Phenylalanine + H2O + CO2 (R00691, EC 4.2.1.51). Catalysed by prephenate dehydratase: APA42C_11870.
D-Ribose 5-phosphate => 5-Phospho-alpha-D-ribose 1-diphosphate. ATP + D-Ribose 5-phosphate <=> AMP + 5-Phospho-alpha-D-ribose 1-diphosphate (R01049, EC 2.7.6.1). Catalysed by ribose-phosphate pyrophosphokinase: APA42C_04120.
3-Methyl-2-oxobutanoic acid => alpha-Isopropylmalate. alpha-Isopropylmalate + CoA <=> Acetyl-CoA + 3-Methyl-2-oxobutanoic acid + H2O (R01213, EC 2.3.3.13). Catalysed by 2-isopropylmalate synthase: APA42C_00770.
alpha-Isopropylmalate => (2R,3S)-3-Isopropylmalate. (2R,3S)-3-Isopropylmalate <=> alpha-Isopropylmalate (R10170, EC 4.2.1.33). Catalysed by 3-isopropylmalate/(R)-2-methylmalate dehydratase large subunit: APA42C_17130; 3-isopropylmalate/(R)-2-methylmalate dehydratase small subunit: APA42C_17120.
(2R,3S)-3-Isopropylmalate => 4-Methyl-2-oxopentanoate. (2R,3S)-3-Isopropylmalate + NAD+ <=> 4-Methyl-2-oxopentanoate + CO2 + NADH + H+ (R10052, EC 1.1.1.85). Catalysed by 3-isopropylmalate dehydrogenase: APA42C_17110.
L-Aspartate <=> Oxaloacetate. L-Aspartate + 2-Oxoglutarate <=> Oxaloacetate + L-Glutamate (R00355, EC 2.6.1.1). Catalysed by aspartate aminotransferase: APA42C_19530, APA42C_19540, APA42C_20750.
L-Aspartate => L-Alanine. L-Aspartate <=> L-Alanine + CO2 (R00397, EC 4.1.1.12). Catalysed by aspartate 4-decarboxylase: APA42C_04430, APA42C_15490.
L-Aspartate => L-Asparagine. ATP + L-Aspartate + L-Glutamine + H2O <=> AMP + Diphosphate + L-Asparagine + L-Glutamate (R00578, EC 6.3.5.4). Catalysed by asparagine synthase (glutamine-hydrolysing): APA42C_17360.
L-Glutamate => L-Glutamine. ATP + L-Glutamate + Ammonia <=> ADP + Orthophosphate + L-Glutamine (R00253, EC 6.3.1.2). Catalysed by glutamine synthetase: APA42C_06310.
L-Glutamine => L-Glutamate. 2 L-Glutamate + NADP+ <=> L-Glutamine + 2-Oxoglutarate + NADPH + H+ (R00114, EC 1.4.1.13). Catalysed by glutamate synthase (NADPH) large chain: APA42C_19810; glutamate synthase (NADPH) small chain: APA42C_19820.
L-Threonine <=> Glycine. L-Threonine <=> Glycine + Acetaldehyde (R00751, EC 4.1.2.48). Catalysed by threonine aldolase: APA42C_03700.
Glycine <=> L-Serine. 5,10-Methylenetetrahydrofolate + Glycine + H2O <=> Tetrahydrofolate + L-Serine (R00945, EC 2.1.2.1). Catalysed by glycine hydroxymethyltransferase: APA42C_19360.
L-Serine => Pyruvate. L-Serine <=> Pyruvate + Ammonia (R00220, EC 4.3.1.19). Catalysed by threonine dehydratase: APA42C_09850.
(S)-1-Pyrroline-5-carboxylate => L-Proline. L-Proline + NAD+ <=> (S)-1-Pyrroline-5-carboxylate + NADH + H+ (R01248, EC 1.5.1.2). Catalysed by pyrroline-5-carboxylate reductase: APA42C_26410.
O-Phospho-L-serine => L-Cysteine. O-Phospho-L-serine + Hydrogen sulfide <=> L-Cysteine + Orthophosphate (R07274, EC 2.5.1.47). Catalysed by cysteine synthase: APA42C_07480, APA42C_22700.
L-Histidinol => L-Histidine. L-Histidinol + 2 NAD+ + H2O <=> L-Histidine + 2 NADH + 2 H+ (R01158, EC 1.1.1.23). Catalysed by histidinol dehydrogenase: APA42C_19890.
L-Leucine <=> 4-Methyl-2-oxopentanoate. L-Leucine + 2-Oxoglutarate <=> 4-Methyl-2-oxopentanoate + L-Glutamate (R01090, EC 2.6.1.42). Catalysed by branched-chain amino acid aminotransferase: APA42C_19460, APA42C_21420.

## Modules complete in this genome
Valine/isoleucine biosynthesis, pyruvate => valine / 2-oxobutanoate => isoleucine (M00019)
Serine biosynthesis, glycerate-3P => serine (M00020)
Cysteine biosynthesis, serine => cysteine (M00021)
Shikimate pathway, phosphoenolpyruvate + erythrose-4P => chorismate (M00022)
Tryptophan biosynthesis, chorismate => tryptophan (M00023)
Histidine biosynthesis, PRPP => histidine (M00026)
Ornithine biosynthesis, glutamate => ornithine (M00028)
Citrate cycle, first carbon oxidation, oxaloacetate => 2-oxoglutarate (M00010)
Glycolysis, core module involving three-carbon compounds (M00002)
PRPP biosynthesis, ribose-5P => PRPP (M00005)
Pentose phosphate pathway, non-oxidative phase, fructose-6P => ribose-5P (M00007)
Proline biosynthesis, glutamate => proline (M00015)
Lysine biosynthesis, succinyl-DAP pathway, aspartate => lysine (M00016)
Threonine biosynthesis, aspartate => homoserine => threonine (M00018)
Isoleucine biosynthesis, threonine => 2-oxobutanoate => isoleucine (M00570)
Leucine biosynthesis, 2-oxoisovalerate => 2-oxoisocaproate (M00432)
Arginine biosynthesis, ornithine => arginine (M00844)
